One subsystem of AGORA2 Acinetobacter baumannii AB1H8, a genome-scale metabolic model of Acinetobacter baumannii AB1H8, version 2.01: 19 reactions and 19 genes.

- L-aspartate + Water + O2 -> Hydrogen peroxide + Ammonium + Oxaloacetate in the cytosol. L-aspartate oxidase (EC 1.4.3.16), encoded by B820_RS0102795.
- L-aspartate + Fumarate -> proton + Iminoaspartate + Succinate in the cytosol. L-aspartate oxidase (EC 1.4.3.16), no gene assigned.
- Dihydroxyacetone phosphate + Iminoaspartate -> 2 Water + hydrogenphosphate + quinolinate(2-) in the cytosol. quinolinate synthase (EC 4.1.99.-), encoded by 1222031.3.2835.peg.
- 2 proton + 5-Phospho-alpha-D-ribose 1-diphosphate + quinolinate(2-) -> Carbon dioxide + Nicotinate D-ribonucleotide + Diphosphate in the cytosol. Nicotinate-Nucleotide Diphosphorylase (Carboxylating) (EC 2.4.2.19), encoded by 1222031.3.3262.peg.
- ATP + proton + Nicotinate D-ribonucleotide -> Deamino-NAD+ + Diphosphate in the cytosol. Nicotinate-Nucleotide Adenylyltransferase (EC 2.7.7.1, 2.7.7.18), encoded by 1222031.3.576_6.peg.
- ATP + Deamino-NAD+ + Ammonium -> AMP + proton + Nicotinamide adenine dinucleotide + Diphosphate in the cytosol. NAD synthase (nh3) (EC 6.3.1.5, 6.3.5.1), encoded by 1222031.3.3484.peg.
- ATP + Deamino-NAD+ + L-glutamine + Water -> AMP + L-glutamate + proton + Nicotinamide adenine dinucleotide + Diphosphate in the cytosol. NAD Synthase (Glutamine-Hydrolysing) (EC 6.3.5.1), encoded by B820_RS0117765.
- 5,6-Dimethylbenzimidazole + Nicotinate D-ribonucleotide -> N1-(5-Phospho-alpha-D-ribosyl)-5,6-dimethylbenzimidazole + proton + Nicotinate in the cytosol. Nicotinate-nucleotide dimethylbenzimidazole phosphoribosyltransferase (EC 2.4.2.21), encoded by B820_RS0100370.
- proton + Nicotinate + 5-Phospho-alpha-D-ribose 1-diphosphate -> Nicotinate D-ribonucleotide + Diphosphate in the cytosol. NAPRTase (EC 2.4.2.11), encoded by B820_RS0112460.
- Water + Nicotinate D-ribonucleotide -> Nicotinate D-ribonucleoside + hydrogenphosphate in the cytosol. Nicotinate D-Ribonucleotide Phosphohydrolase (EC 3.1.3.-, 3.1.3.5), encoded by B820_RS0116995.
- proton + Nicotinate + alpha-D-Ribose 1-phosphate <-> Nicotinate D-ribonucleoside + hydrogenphosphate in the cytosol. nucleotide phosphatase (EC 2.4.2.1), encoded by B820_RS0112300.
- L-aspartate + O2 -> Hydrogen peroxide + proton + Iminoaspartate in the cytosol. L-aspartate oxidase (EC 1.4.3.16), encoded by 1222031.3.556.peg.
- ATP + Nicotinamide adenine dinucleotide -> ADP + proton + Nicotinamide adenine dinucleotide phosphate in the cytosol. NAD Kinase (EC 2.7.1.23), encoded by B820_RS0109310.
- dTTP + Nicotinamide adenine dinucleotide -> dTDP + proton + Nicotinamide adenine dinucleotide phosphate in the cytosol. NAD kinase (dTTP) (EC 2.7.1.23), encoded by B820_RS0109310.
- hydrogenphosphate + N-Ribosylnicotinamide <-> proton + Nicotinamide + alpha-D-Ribose 1-phosphate in the cytosol. Purine-Nucleoside Phosphorylase (EC 2.4.2.-, 2.4.2.1), encoded by B820_RS0112300.
- proton + Nicotinamide + 5-Phospho-alpha-D-ribose 1-diphosphate -> NMN + Diphosphate in the cytosol. Nicotinamide Ribotide (NMN) Synthetase (EC 2.4.2.12), encoded by B820_RS0109670.
- ATP + proton + NMN -> Nicotinamide adenine dinucleotide + Diphosphate in the cytosol. nicotinamide-nucleotide adenylyltransferase (EC 2.7.7.1, 2.7.7.18), encoded by B820_RS0102890.
- Water + Nicotinamide -> Nicotinate + Ammonium in the cytosol. nicotinamidase (EC 3.5.1.19), encoded by B820_RS0112285.
- Nicotinamide adenine dinucleotide + Nicotinamide adenine dinucleotide phosphate - reduced <-> Nicotinamide adenine dinucleotide - reduced + Nicotinamide adenine dinucleotide phosphate in the cytosol. NAD(P) transhydrogenase (B-specific) (EC 1.6.1.1), encoded by B820_RS0108800 or (B820_RS0106435 or B820_RS0106430) or B820_RS0106440.

Genes: B820_RS0102795, 1222031.3.556.peg, B820_RS0109310, 1222031.3.3484.peg, B820_RS0117765, B820_RS0112460, B820_RS0102890, B820_RS0109670, B820_RS0112285, 1222031.3.576_6.peg, B820_RS0100370, 1222031.3.3262.peg, B820_RS0112300, B820_RS0116995, 1222031.3.2835.peg, B820_RS0108800, B820_RS0106435, B820_RS0106430, B820_RS0106440

Subsystem: NAD metabolism